Lysine metabolism in Bacillus cereus AH187 F4810 72
Subsystem of AGORA2 Bacillus cereus AH187 F4810 72, a genome-scale metabolic model of Bacillus cereus AH187 F4810 72, version 2.01. It holds 11 reactions and 13 genes.

1. 4-hydroxy-tetrahydrodipicolinate synthase
   L-Aspartate 4-semialdehyde + Pyruvate <-> 4-hydroxy-tetrahydrodipicolinate + H2O + H+  (cytosol)
   Genes: 405534.9.4034.peg

2. 4-hydroxy-tetrahydrodipicolinate reductase
   4-hydroxy-tetrahydrodipicolinate + H+ + NADH <-> H2O + NAD+ + 2,3,4,5-Tetrahydrodipicolinate  (cytosol)
   Genes: 405534.9.1877.peg

3. L,L-diaminopimelate aminotransferase (irreversible)
   L-glutamate + H2O + H+ + 2,3,4,5-Tetrahydrodipicolinate -> LL-2,6-Diaminoheptanedioate + 2-Oxoglutarate  (cytosol)
   Genes: 405534.9.4287.peg

4. diaminopimelate epimerase, EC 5.1.1.7
   LL-2,6-Diaminoheptanedioate <-> meso-2,6-Diaminoheptanedioate  (cytosol)
   Genes: 6666666.58844.peg.5208
   MetaNetX MNXR1432

5. diaminopimelate decarboxylase, EC 4.1.1.20
   meso-2,6-Diaminoheptanedioate + H+ -> CO2 + L-lysine  (cytosol)
   Genes: 405534.9.2634_22.peg or 405534.9.3288_21.peg
   MetaNetX MNXR1430

6. Lysine 2,3-aminomutase (EC 5.4.3.2)
   L-lysine <-> (3S)-3,6-Diaminohexanoate  (cytosol)
   Genes: 6666666.58844.peg.2589
   MetaNetX MNXR3345

7. lysine decarboxylase, EC 4.1.1.18
   H+ + L-lysine -> 1,5-Diaminopentane + CO2  (cytosol)
   Genes: 6666666.58844.peg.4247 or 6666666.58844.peg.355
   MetaNetX MNXR3346

8. Acetyl-L,L-diaminopimelate aminotransferase, EC 2.6.1.-
   2-Oxoglutarate + N6-Acetyl-LL-2,6-diaminoheptanedioate <-> N Acetyl L 2 amino 6 oxopimelate + L-glutamate  (cytosol)
   Genes: 405534.9.4286.peg
   MetaNetX MNXR36038

9. N-acetyl-L,L-diaminopimelate deacetylase irreversible
   H2O + N6-Acetyl-LL-2,6-diaminoheptanedioate -> LL-2,6-Diaminoheptanedioate + Acetate  (cytosol)
   Genes: 405534.9.5234_17.peg

10. dihydrodipicolinate synthase, EC 4.3.3.7
   L-Aspartate 4-semialdehyde + Pyruvate -> 2,3-Dihydrodipicolinate + 2 H2O + H+  (cytosol)
   Genes: 6666666.58844.peg.4013
   MetaNetX MNXR1557

11. dihydrodipicolinate reductase (NADPH), EC 1.3.1.26
   2,3-Dihydrodipicolinate + H+ + NADPH -> NADP+ + 2,3,4,5-Tetrahydrodipicolinate  (cytosol)
   Genes: 6666666.58844.peg.1888
   MetaNetX MNXR1556